model_cameo (sulheim/iKS1317): Histidine metabolism
Organism: Streptomyces coelicolor A3(2)
15 reactions and 16 genes.
The model file names no subsystems; reactions are grouped by the subsystem or pathway that their identifiers have in BiGG, VMH, KEGG or MetaCyc, so a group may be only a fragment of its pathway.

1. phosphoribosylpyrophosphate synthetase (PRPPS), EC 2.7.6.1
   alpha-D-Ribose 5-phosphate + ATP <=> H+ + AMP + 5-Phospho-alpha-D-ribose 1-diphosphate  (cytoplasm)
   Genes: SCO0782 or SCO3123

2. ATP phosphoribosyltransferase (ATPPRT), EC 2.4.2.17
   ATP + 5-Phospho-alpha-D-ribose 1-diphosphate => Diphosphate + 1-(5-Phosphoribosyl)-ATP  (cytoplasm)
   Genes: SCO1438

3. phosphoribosyl-ATP pyrophosphatase (PRATPP), EC 3.6.1.31
   H2O + 1-(5-Phosphoribosyl)-ATP => H+ + Diphosphate + 1-(5-Phosphoribosyl)-AMP  (cytoplasm)
   Genes: SCO1439

4. phosphoribosyl-AMP cyclohydrolase (PRAMPC), EC 3.5.4.19
   H2O + 1-(5-Phosphoribosyl)-AMP => 1-(5-Phosphoribosyl)-5-[(5-phosphoribosylamino)methylideneamino]imidazole-4-carboxamide  (cytoplasm)
   Genes: SCO2044

5. 1-(5-phosphoribosyl)-5-[(5-phosphoribosylamino)methylideneamino)imidazole-4-carboxamide isomerase (irreversible) (PRMICI), EC 5.3.1.16
   1-(5-Phosphoribosyl)-5-[(5-phosphoribosylamino)methylideneamino]imidazole-4-carboxamide => 5-[(5-phospho-1-deoxyribulos-1-ylamino)methylideneamino]-1-(5-phosphoribosyl)imidazole-4-carboxamide  (cytoplasm)
   Genes: SCO2050

6. Imidazole-glycerol-3-phosphate synthase (IG3PS), EC 2.4.2.-, 4.1.3.-, 4.3.2.
   L-Glutamine + 5-[(5-phospho-1-deoxyribulos-1-ylamino)methylideneamino]-1-(5-phosphoribosyl)imidazole-4-carboxamide => L-Glutamate + H+ + D-erythro-1-(Imidazol-4-yl)glycerol 3-phosphate + 5-Amino-1-(5-Phospho-D-ribosyl)imidazole-4-carboxamide  (cytoplasm)
   Genes: SCO2048 and SCO2051

7. imidazoleglycerol-phosphate dehydratase (IGPDH), EC 4.2.1.19
   D-erythro-1-(Imidazol-4-yl)glycerol 3-phosphate => H2O + 3-(Imidazol-4-yl)-2-oxopropyl phosphate  (cytoplasm)
   Genes: SCO2052

8. histidinol-phosphate transaminase (HSTPT), EC 2.6.1.9
   L-Glutamate + 3-(Imidazol-4-yl)-2-oxopropyl phosphate => L-Histidinol phosphate + 2-Oxoglutarate  (cytoplasm)
   Genes: SCO1859 or SCO2053 or SCO3944

9. histidinol-phosphatase (HISTP), EC 3.1.3.15
   H2O + L-Histidinol phosphate => Phosphate + L-Histidinol  (cytoplasm)
   Genes: SCO5208

10. histidinol dehydrogenase (HISTD), EC 1.1.1.23
   L-Histidinol + H2O + 2 NAD+ => 2 NADH + 3 H+ + L-Histidine  (cytoplasm)
   Genes: SCO2054

11. L-histidinal:NAD+ oxidoreductase (HISTDa)
   H2O + L-Histidinal + NAD+ <=> NADH + 2 H+ + L-Histidine  (cytoplasm)
   Genes: SCO2054

12. L-Histidinol:NAD+ oxidoreductase (HISTDb)
   NAD+ + L-Histidinol <=> L-Histidinal + H+ + NADH  (cytoplasm)
   Genes: SCO2054

13. urocanase (URCN), EC 4.2.1.49
   H2O + Urocanate => 4-Imidazolone-5-propanoate  (cytoplasm)
   Genes: SCO3073

14. imidazolonepropionase (IZPN), EC 3.5.2, 3.5.2.7
   H2O + 4-Imidazolone-5-propanoate => H+ + N-Formimidoyl-L-glutamate  (cytoplasm)
   Genes: SCO3070

15. formimidoylglutamase (FGLU), EC 3.5.3.8
   H2O + H+ + N-Formimidoyl-L-glutamate => L-Glutamate + Formamide  (cytoplasm)